One subsystem of Gut microbiome atlas model msp_0096, a genome-scale metabolic model of Bacteroides sp. CAG:443 (metagenomic species pangenome msp_0096): 16 reactions.
The model file names no subsystems; reactions are grouped by the subsystem or pathway that their identifiers have in BiGG, VMH, KEGG or MetaCyc, so a group may be only a fragment of its pathway.

1. (R)-Mevalonate:NAD+ oxidoreductase (CoA-acetylating), EC 1.1.1.88
   2 NAD + CoA + Mevalonic acid ⇌ 2 NADH + 2 H+ + HMG-CoA  (cytosol)

2. ATP:(R)-5-phosphomevalonate phosphotransferase, EC 2.7.4.2
   ATP + 5-phosphomevalonate ⇌ ADP + 5-diphosphomevalonate  (cytosol)

3. ATP:(R)-5-diphosphomevalonate carboxy-lyase (dehydrating), EC 4.1.1.33
   ATP + 5-diphosphomevalonate → ADP + Phosphate + CO2 + Isopentenyldiphosphate  (cytosol)

4. Isopentenyl-diphosphate delta3-delta2-isomerase, EC 5.3.3.2
   Isopentenyldiphosphate ⇌ DMAPP  (cytosol)

5. Dimethylallyl-diphosphate:isopentenyl-diphosphate, EC 2.5.1.1, 2.5.1.10, 2.5.1.29
   Isopentenyldiphosphate + DMAPP → PPi + Geranyldiphosphate  (cytosol)

6. Geranyl-diphosphate:isopentenyl-diphosphate geranyltrans-transferase, EC 2.5.1.1, 2.5.1.10, 2.5.1.29
   Isopentenyldiphosphate + Geranyldiphosphate → PPi + Farnesyldiphosphate  (cytosol)

7. trans,trans-Farnesyl-diphosphate:isopentenyl-diphosphate, EC 2.5.1.29
   Isopentenyldiphosphate + Farnesyldiphosphate → PPi + Geranylgeranyl diphosphate  (cytosol)

8. Hexaprenyl-pyrophosphate-synthase, EC 2.5.1.83
   3 Isopentenyldiphosphate + Farnesyldiphosphate → 3 PPi + all-trans-Hexaprenyl diphosphate  (cytosol)

9. di-trans,poly-cis-Decaprenyl-diphosphate:isopentenyl-diphosphate, EC 2.5.1.31
   7 Isopentenyldiphosphate + trans,trans,cis-Geranylgeranyl diphosphate → 7 PPi + Bactoprenyl diphosphate  (cytosol)

10. CTP: 2-C-Methyl-D-erythritol 4-phosphate cytidylyltransferase, EC 2.7.7.60
   CTP + 2-C-methyl-D-erythritol4-phosphate ⇌ PPi + 4--cytidine5-diphospho-2-C-methyl-D-erythritol  (cytosol)

11. ATP: 4-(Cytidine 5'-diphospho)-2-C-methyl-D-erythritol, EC 2.7.1.148
   ATP + 4--cytidine5-diphospho-2-C-methyl-D-erythritol ⇌ ADP + 2-phospho-4--cytidine5-diphospho-2-C-methyl-D-erythritol  (cytosol)

12. 2-Phospho-4-(cytidine 5'-diphospho)-2-C-methyl-D-erythritol, EC 4.6.1.12
   CMP + 2-C-methyl-D-erythritol2-4-cyclodiphosphate → 2-phospho-4--cytidine5-diphospho-2-C-methyl-D-erythritol  (cytosol)

13. 1-Deoxy-D-xylulose-5-phosphate isomeroreductase, EC 1.1.1.267
   NADP + 2-C-methyl-D-erythritol4-phosphate ⇌ NADPH + H+ + 1-deoxy-D-xylulose5-phosphate  (cytosol)

14. (E)-4-hydroxy-3-methylbut-2-en-1-yl-diphosphate:oxidized ferredoxinoxidoreductase (hydrating), EC 1.17.7.1
   2-C-methyl-D-erythritol2-4-cyclodiphosphate + 2 Reducedferredoxin ⇌ H2O + 1-Hydroxy-2-methyl-2-butenyl 4-diphosphate + 2 Oxidizedferredoxin  (cytosol)

15. isopentenyl-diphosphate:NAD(P)+ oxidoreductase, EC 1.17.1.2
   NADPH + H+ + 1-Hydroxy-2-methyl-2-butenyl 4-diphosphate → H2O + NADP + Isopentenyldiphosphate  (cytosol)

16. 1-hydroxy-2-methyl-2-(E)-butenyl 4-diphosphate reductase (dmpp), EC 1.17.1.2
   NADH + H+ + 1-Hydroxy-2-methyl-2-butenyl 4-diphosphate → H2O + NAD + DMAPP  (cytosol)

Subsystem: Terpenoid backbone biosynthesis